Pathway: Metabolic pathways - Basfia succiniciproducens (part 1 of 6)
KEGG pathway bsun01100
Organism: Basfia succiniciproducens (Prokaryotes > Bacteria > other Gammaproteobacteria > Basfia)
Derived from the reference map by orthology, which does not show that the pathway is active here.
Class: Pathway map

Fatty acid biosynthesis, elongation (module M00083, complete in this genome):
1. Acetyl-[acyl-carrier protein] + Malonyl-[acyl-carrier protein] <=> Acetoacetyl-[acp]. Acetyl-[acyl-carrier protein] + Malonyl-[acyl-carrier protein] <=> Acetoacetyl-[acp] + CO2 + Acyl-carrier protein (R04355, EC 2.3.1.41). Catalysed by 3-oxoacyl-[acyl-carrier-protein] synthase I: A4G13_05415.
2. Acetoacetyl-[acp] <=> (3R)-3-Hydroxybutanoyl-[acyl-carrier protein]. (3R)-3-Hydroxybutanoyl-[acyl-carrier protein] + NADP+ <=> Acetoacetyl-[acp] + NADPH + H+ (R04533, EC 1.1.1.100). Catalysed by 3-oxoacyl-[acyl-carrier protein] reductase: fabG (A4G13_06680).
3. (3R)-3-Hydroxybutanoyl-[acyl-carrier protein] <=> But-2-enoyl-[acyl-carrier protein]. (3R)-3-Hydroxybutanoyl-[acyl-carrier protein] <=> But-2-enoyl-[acyl-carrier protein] + H2O (R04428, EC 4.2.1.59). Catalysed by 3-hydroxyacyl-[acyl-carrier protein] dehydratase / trans-2-decenoyl-[acyl-carrier protein] isomerase: A4G13_03665; 3-hydroxyacyl-[acyl-carrier-protein] dehydratase: A4G13_00175.
4. But-2-enoyl-[acyl-carrier protein] <=> Butyryl-[acp]. Butyryl-[acp] + NAD+ <=> But-2-enoyl-[acyl-carrier protein] + NADH + H+ (R04429, EC 1.3.1.9). Catalysed by enoyl-[acyl-carrier protein] reductase I: A4G13_04815. Alternatively: Butyryl-[acp] + NADP+ <=> But-2-enoyl-[acyl-carrier protein] + NADPH + H+ (R04430, EC 1.3.1.10). Catalysed by enoyl-[acyl-carrier protein] reductase I: A4G13_04815.
5. Butyryl-[acp] + Malonyl-[acyl-carrier protein] <=> 3-Oxohexanoyl-[acp]. Butyryl-[acp] + Malonyl-[acyl-carrier protein] <=> 3-Oxohexanoyl-[acp] + CO2 + Acyl-carrier protein (R04952, EC 2.3.1.41). Catalysed by 3-oxoacyl-[acyl-carrier-protein] synthase I: A4G13_05415.
6. 3-Oxohexanoyl-[acp] <=> (3R)-3-Hydroxyhexanoyl-[acyl-carrier protein]. (3R)-3-Hydroxyhexanoyl-[acyl-carrier protein] + NADP+ <=> 3-Oxohexanoyl-[acp] + NADPH + H+ (R04953, EC 1.1.1.100). Catalysed by 3-oxoacyl-[acyl-carrier protein] reductase: fabG.
7. (3R)-3-Hydroxyhexanoyl-[acyl-carrier protein] <=> trans-Hex-2-enoyl-[acp]. (3R)-3-Hydroxyhexanoyl-[acyl-carrier protein] <=> trans-Hex-2-enoyl-[acp] + H2O (R04954, EC 4.2.1.59). Catalysed by 3-hydroxyacyl-[acyl-carrier protein] dehydratase / trans-2-decenoyl-[acyl-carrier protein] isomerase: A4G13_03665; 3-hydroxyacyl-[acyl-carrier-protein] dehydratase: A4G13_00175.
8. trans-Hex-2-enoyl-[acp] <=> Hexanoyl-[acp]. Hexanoyl-[acp] + NAD+ <=> trans-Hex-2-enoyl-[acp] + NADH + H+ (R04955, EC 1.3.1.9). Catalysed by enoyl-[acyl-carrier protein] reductase I: A4G13_04815. Alternatively: Hexanoyl-[acp] + NADP+ <=> trans-Hex-2-enoyl-[acp] + NADPH + H+ (R04956, EC 1.3.1.10). Catalysed by enoyl-[acyl-carrier protein] reductase I: A4G13_04815.
9. Hexanoyl-[acp] + Malonyl-[acyl-carrier protein] <=> 3-Oxooctanoyl-[acp]. Hexanoyl-[acp] + Malonyl-[acyl-carrier protein] <=> 3-Oxooctanoyl-[acp] + CO2 + Acyl-carrier protein (R04957, EC 2.3.1.41). Catalysed by 3-oxoacyl-[acyl-carrier-protein] synthase I: A4G13_05415.
10. 3-Oxooctanoyl-[acp] <=> (3R)-3-Hydroxyoctanoyl-[acyl-carrier protein]. (3R)-3-Hydroxyoctanoyl-[acyl-carrier protein] + NADP+ <=> 3-Oxooctanoyl-[acp] + NADPH + H+ (R04536, EC 1.1.1.100). Catalysed by 3-oxoacyl-[acyl-carrier protein] reductase: fabG.
11. (3R)-3-Hydroxyoctanoyl-[acyl-carrier protein] <=> trans-Oct-2-enoyl-[acp]. (3R)-3-Hydroxyoctanoyl-[acyl-carrier protein] <=> trans-Oct-2-enoyl-[acp] + H2O (R04537, EC 4.2.1.59). Catalysed by 3-hydroxyacyl-[acyl-carrier protein] dehydratase / trans-2-decenoyl-[acyl-carrier protein] isomerase: A4G13_03665; 3-hydroxyacyl-[acyl-carrier-protein] dehydratase: A4G13_00175.
12. trans-Oct-2-enoyl-[acp] <=> Octanoyl-[acp]. Octanoyl-[acp] + NAD+ <=> trans-Oct-2-enoyl-[acp] + NADH + H+ (R04958, EC 1.3.1.9). Catalysed by enoyl-[acyl-carrier protein] reductase I: A4G13_04815. Alternatively: Octanoyl-[acp] + NADP+ <=> trans-Oct-2-enoyl-[acp] + NADPH + H+ (R04959, EC 1.3.1.10). Catalysed by enoyl-[acyl-carrier protein] reductase I: A4G13_04815.
13. Octanoyl-[acp] + Malonyl-[acyl-carrier protein] <=> 3-Oxodecanoyl-[acp]. Octanoyl-[acp] + Malonyl-[acyl-carrier protein] <=> 3-Oxodecanoyl-[acp] + CO2 + Acyl-carrier protein (R04960, EC 2.3.1.41). Catalysed by 3-oxoacyl-[acyl-carrier-protein] synthase I: A4G13_05415.
14. 3-Oxodecanoyl-[acp] <=> (3R)-3-Hydroxydecanoyl-[acyl-carrier protein]. (3R)-3-Hydroxydecanoyl-[acyl-carrier protein] + NADP+ <=> 3-Oxodecanoyl-[acp] + NADPH (R04534, EC 1.1.1.100). Catalysed by 3-oxoacyl-[acyl-carrier protein] reductase: fabG.
15. (3R)-3-Hydroxydecanoyl-[acyl-carrier protein] <=> trans-Dec-2-enoyl-[acp]. (3R)-3-Hydroxydecanoyl-[acyl-carrier protein] <=> trans-Dec-2-enoyl-[acp] + H2O (R04535, EC 4.2.1.59). Catalysed by 3-hydroxyacyl-[acyl-carrier protein] dehydratase / trans-2-decenoyl-[acyl-carrier protein] isomerase: A4G13_03665; 3-hydroxyacyl-[acyl-carrier-protein] dehydratase: A4G13_00175.
16. trans-Dec-2-enoyl-[acp] <=> Decanoyl-[acp]. Decanoyl-[acp] + NAD+ <=> trans-Dec-2-enoyl-[acp] + NADH + H+ (R04961, EC 1.3.1.9). Catalysed by enoyl-[acyl-carrier protein] reductase I: A4G13_04815. Alternatively: Decanoyl-[acp] + NADP+ <=> trans-Dec-2-enoyl-[acp] + NADPH + H+ (R04962, EC 1.3.1.10). Catalysed by enoyl-[acyl-carrier protein] reductase I: A4G13_04815.
17. Decanoyl-[acp] + Malonyl-[acyl-carrier protein] <=> 3-Oxododecanoyl-[acp]. Decanoyl-[acp] + Malonyl-[acyl-carrier protein] <=> 3-Oxododecanoyl-[acp] + CO2 + Acyl-carrier protein (R04963, EC 2.3.1.41). Catalysed by 3-oxoacyl-[acyl-carrier-protein] synthase I: A4G13_05415.
18. 3-Oxododecanoyl-[acp] <=> (3R)-3-Hydroxydodecanoyl-[acyl-carrier protein]. (3R)-3-Hydroxydodecanoyl-[acyl-carrier protein] + NADP+ <=> 3-Oxododecanoyl-[acp] + NADPH + H+ (R04964, EC 1.1.1.100). Catalysed by 3-oxoacyl-[acyl-carrier protein] reductase: fabG.
19. (3R)-3-Hydroxydodecanoyl-[acyl-carrier protein] <=> trans-Dodec-2-enoyl-[acp]. (3R)-3-Hydroxydodecanoyl-[acyl-carrier protein] <=> trans-Dodec-2-enoyl-[acp] + H2O (R04965, EC 4.2.1.59). Catalysed by 3-hydroxyacyl-[acyl-carrier protein] dehydratase / trans-2-decenoyl-[acyl-carrier protein] isomerase: A4G13_03665; 3-hydroxyacyl-[acyl-carrier-protein] dehydratase: A4G13_00175.
20. trans-Dodec-2-enoyl-[acp] <=> Dodecanoyl-[acyl-carrier protein]. Dodecanoyl-[acyl-carrier protein] + NAD+ <=> trans-Dodec-2-enoyl-[acp] + NADH + H+ (R04724, EC 1.3.1.9). Catalysed by enoyl-[acyl-carrier protein] reductase I: A4G13_04815. Alternatively: Dodecanoyl-[acyl-carrier protein] + NADP+ <=> trans-Dodec-2-enoyl-[acp] + NADPH + H+ (R04725, EC 1.3.1.10). Catalysed by enoyl-[acyl-carrier protein] reductase I: A4G13_04815.
21. Dodecanoyl-[acyl-carrier protein] + Malonyl-[acyl-carrier protein] <=> 3-Oxotetradecanoyl-[acp]. Dodecanoyl-[acyl-carrier protein] + Malonyl-[acyl-carrier protein] <=> 3-Oxotetradecanoyl-[acp] + CO2 + Acyl-carrier protein (R04726, EC 2.3.1.41). Catalysed by 3-oxoacyl-[acyl-carrier-protein] synthase I: A4G13_05415.
22. 3-Oxotetradecanoyl-[acp] <=> (3R)-3-Hydroxytetradecanoyl-[acyl-carrier protein]. (3R)-3-Hydroxytetradecanoyl-[acyl-carrier protein] + NADP+ <=> 3-Oxotetradecanoyl-[acp] + NADPH + H+ (R04566, EC 1.1.1.100). Catalysed by 3-oxoacyl-[acyl-carrier protein] reductase: fabG.
23. (3R)-3-Hydroxytetradecanoyl-[acyl-carrier protein] <=> trans-Tetradec-2-enoyl-[acp]. (3R)-3-Hydroxytetradecanoyl-[acyl-carrier protein] <=> trans-Tetradec-2-enoyl-[acp] + H2O (R04568, EC 4.2.1.59). Catalysed by 3-hydroxyacyl-[acyl-carrier protein] dehydratase / trans-2-decenoyl-[acyl-carrier protein] isomerase: A4G13_03665; 3-hydroxyacyl-[acyl-carrier-protein] dehydratase: A4G13_00175.
24. trans-Tetradec-2-enoyl-[acp] <=> Tetradecanoyl-[acp]. Tetradecanoyl-[acp] + NAD+ <=> trans-Tetradec-2-enoyl-[acp] + NADH + H+ (R04966, EC 1.3.1.9). Catalysed by enoyl-[acyl-carrier protein] reductase I: A4G13_04815. Alternatively: Tetradecanoyl-[acp] + NADP+ <=> trans-Tetradec-2-enoyl-[acp] + NADPH + H+ (R04967, EC 1.3.1.10). Catalysed by enoyl-[acyl-carrier protein] reductase I: A4G13_04815.
25. Tetradecanoyl-[acp] + Malonyl-[acyl-carrier protein] <=> 3-Oxohexadecanoyl-[acp]. Tetradecanoyl-[acp] + Malonyl-[acyl-carrier protein] <=> 3-Oxohexadecanoyl-[acp] + CO2 + Acyl-carrier protein (R04968, EC 2.3.1.41). Catalysed by 3-oxoacyl-[acyl-carrier-protein] synthase I: A4G13_05415.
26. 3-Oxohexadecanoyl-[acp] <=> (3R)-3-Hydroxypalmitoyl-[acyl-carrier protein]. (3R)-3-Hydroxypalmitoyl-[acyl-carrier protein] + NADP+ <=> 3-Oxohexadecanoyl-[acp] + NADPH + H+ (R04543, EC 1.1.1.100). Catalysed by 3-oxoacyl-[acyl-carrier protein] reductase: fabG.
27. (3R)-3-Hydroxypalmitoyl-[acyl-carrier protein] <=> trans-Hexadec-2-enoyl-[acp]. (3R)-3-Hydroxypalmitoyl-[acyl-carrier protein] <=> trans-Hexadec-2-enoyl-[acp] + H2O (R04544, EC 4.2.1.59). Catalysed by 3-hydroxyacyl-[acyl-carrier protein] dehydratase / trans-2-decenoyl-[acyl-carrier protein] isomerase: A4G13_03665; 3-hydroxyacyl-[acyl-carrier-protein] dehydratase: A4G13_00175.
28. trans-Hexadec-2-enoyl-[acp] <=> Hexadecanoyl-[acp]. Hexadecanoyl-[acp] + NAD+ <=> trans-Hexadec-2-enoyl-[acp] + NADH + H+ (R04969, EC 1.3.1.9). Catalysed by enoyl-[acyl-carrier protein] reductase I: A4G13_04815. Alternatively: Hexadecanoyl-[acp] + NADP+ <=> trans-Hexadec-2-enoyl-[acp] + NADPH + H+ (R04970, EC 1.3.1.10). Catalysed by enoyl-[acyl-carrier protein] reductase I: A4G13_04815.

Tetrahydrofolate biosynthesis, GTP => THF (module M00126, complete in this genome):
1. GTP <=> Formamidopyrimidine nucleoside triphosphate. GTP + H2O <=> Formamidopyrimidine nucleoside triphosphate (R00428, EC 3.5.4.16). Catalysed by GTP cyclohydrolase IA: A4G13_02990.
2. Formamidopyrimidine nucleoside triphosphate <=> 2,5-Diaminopyrimidine nucleoside triphosphate. Formamidopyrimidine nucleoside triphosphate + H2O <=> 2,5-Diaminopyrimidine nucleoside triphosphate + Formate (R05046, EC 3.5.4.16). Catalysed by GTP cyclohydrolase IA: A4G13_02990.
3. 2,5-Diaminopyrimidine nucleoside triphosphate <=> 2,5-Diamino-6-(5'-triphosphoryl-3',4'-trihydroxy-2'-oxopentyl)-amino-4-oxopyrimidine (R05048, EC 3.5.4.16). Catalysed by GTP cyclohydrolase IA: A4G13_02990.
4. 2,5-Diamino-6-(5'-triphosphoryl-3',4'-trihydroxy-2'-oxopentyl)-amino-4-oxopyrimidine <=> 7,8-Dihydroneopterin 3'-triphosphate. 7,8-Dihydroneopterin 3'-triphosphate + H2O <=> 2,5-Diamino-6-(5'-triphosphoryl-3',4'-trihydroxy-2'-oxopentyl)-amino-4-oxopyrimidine (R04639, EC 3.5.4.16). Catalysed by GTP cyclohydrolase IA: A4G13_02990.
5. 7,8-Dihydroneopterin 3'-triphosphate <=> Dihydroneopterin phosphate. 7,8-Dihydroneopterin 3'-triphosphate + H2O <=> Dihydroneopterin phosphate + Diphosphate (R04638, EC 3.6.1.67). Catalysed by dihydroneopterin triphosphate diphosphatase: A4G13_01350.
6. Dihydroneopterin phosphate <=> 7,8-Dihydroneopterin. Reaction R04621. No gene is listed for this step.
7. 7,8-Dihydroneopterin <=> 6-(Hydroxymethyl)-7,8-dihydropterin. 7,8-Dihydroneopterin <=> Glycolaldehyde + 6-(Hydroxymethyl)-7,8-dihydropterin (R03504, EC 4.1.2.25). Catalysed by 7,8-dihydroneopterin aldolase/epimerase/oxygenase: A4G13_06485.
8. 6-(Hydroxymethyl)-7,8-dihydropterin <=> 6-Hydroxymethyl-7,8-dihydropterin diphosphate. ATP + 6-(Hydroxymethyl)-7,8-dihydropterin <=> AMP + 6-Hydroxymethyl-7,8-dihydropterin diphosphate (R03503, EC 2.7.6.3). Catalysed by 2-amino-4-hydroxy-6-hydroxymethyldihydropteridine diphosphokinase: A4G13_02385.
9. From the product of step 7: 6-(Hydroxymethyl)-7,8-dihydropterin <=> Dihydropteroate. 6-(Hydroxymethyl)-7,8-dihydropterin + 4-Aminobenzoate <=> Dihydropteroate + H2O (R03066, EC 2.5.1.15). Catalysed by dihydropteroate synthase: A4G13_02600.
10. From the product of step 8: 6-Hydroxymethyl-7,8-dihydropterin diphosphate <=> Dihydropteroate. 6-Hydroxymethyl-7,8-dihydropterin diphosphate + 4-Aminobenzoate <=> Diphosphate + Dihydropteroate (R03067, EC 2.5.1.15). Catalysed by dihydropteroate synthase: A4G13_02600.
11. Dihydropteroate <=> Dihydrofolate. ATP + Dihydropteroate + L-Glutamate <=> ADP + Orthophosphate + Dihydrofolate (R02237, EC 6.3.2.12, 6.3.2.17). Catalysed by dihydrofolate synthase / folylpolyglutamate synthase: A4G13_03570.
12. Dihydrofolate <=> Tetrahydrofolate. Tetrahydrofolate + NAD+ <=> Dihydrofolate + NADH + H+ (R00936, EC 1.5.1.3). Catalysed by dihydrofolate reductase: A4G13_06335. Alternatively: Tetrahydrofolate + NADP+ <=> Dihydrofolate + NADPH + H+ (R00939, EC 1.5.1.3). Catalysed by dihydrofolate reductase: A4G13_06335.

Pentose phosphate pathway (Pentose phosphate cycle) (module M00004, complete in this genome):
1. beta-D-Glucose 6-phosphate <=> D-Glucono-1,5-lactone 6-phosphate. beta-D-Glucose 6-phosphate + NADP+ <=> D-Glucono-1,5-lactone 6-phosphate + NADPH + H+ (R02736, EC 1.1.1.363, 1.1.1.49). Catalysed by glucose-6-phosphate 1-dehydrogenase: A4G13_08900. Alternatively: beta-D-Glucose 6-phosphate + NAD+ <=> D-Glucono-1,5-lactone 6-phosphate + NADH + H+ (R10907, EC 1.1.1.363). Catalysed by glucose-6-phosphate 1-dehydrogenase: A4G13_08900.
2. D-Glucono-1,5-lactone 6-phosphate <=> 6-Phospho-D-gluconate. D-Glucono-1,5-lactone 6-phosphate + H2O <=> 6-Phospho-D-gluconate (R02035, EC 3.1.1.31). Catalysed by 6-phosphogluconolactonase: A4G13_08895.
3. 6-Phospho-D-gluconate <=> D-Ribulose 5-phosphate. 6-Phospho-D-gluconate + NADP+ <=> D-Ribulose 5-phosphate + CO2 + NADPH + H+ (R01528, EC 1.1.1.44). Catalysed by 6-phosphogluconate dehydrogenase: A4G13_08885. Alternatively: 6-Phospho-D-gluconate + NAD+ <=> D-Ribulose 5-phosphate + CO2 + NADH + H+ (R10221, EC 1.1.1.343). Catalysed by 6-phosphogluconate dehydrogenase: A4G13_08885.
4. D-Ribulose 5-phosphate <=> D-Xylulose 5-phosphate (R01529, EC 5.1.3.1). Catalysed by ribulose-phosphate 3-epimerase: A4G13_08700.
5. From the product of step 3: D-Ribulose 5-phosphate <=> D-Ribose 5-phosphate. D-Ribose 5-phosphate <=> D-Ribulose 5-phosphate (R01056, EC 5.3.1.6). Catalysed by ribose 5-phosphate isomerase A: A4G13_06050; ribose 5-phosphate isomerase B: A4G13_02900, A4G13_10305.
6. D-Ribose 5-phosphate + D-Xylulose 5-phosphate <=> Sedoheptulose 7-phosphate + D-Glyceraldehyde 3-phosphate. Sedoheptulose 7-phosphate + D-Glyceraldehyde 3-phosphate <=> D-Ribose 5-phosphate + D-Xylulose 5-phosphate (R01641, EC 2.2.1.1). Catalysed by transketolase: A4G13_09085.
7. Sedoheptulose 7-phosphate + D-Glyceraldehyde 3-phosphate <=> D-Erythrose 4-phosphate + D-Fructose 6-phosphate (R08575, EC 2.2.1.2). Catalysed by transaldolase: A4G13_08565.
8. D-Erythrose 4-phosphate + D-Xylulose 5-phosphate <=> D-Fructose 6-phosphate + D-Glyceraldehyde 3-phosphate. D-Fructose 6-phosphate + D-Glyceraldehyde 3-phosphate <=> D-Erythrose 4-phosphate + D-Xylulose 5-phosphate (R01067, EC 2.2.1.1). Catalysed by transketolase: A4G13_09085.
9. D-Fructose 6-phosphate <=> alpha-D-Glucose 6-phosphate. alpha-D-Glucose 6-phosphate <=> D-Fructose 6-phosphate (R13199, EC 5.3.1.9). Catalysed by glucose-6-phosphate isomerase: A4G13_03600.
10. alpha-D-Glucose 6-phosphate <=> beta-D-Glucose 6-phosphate (R02739, EC 5.1.3.15, 5.3.1.9). Catalysed by glucose-6-phosphate 1-epimerase: A4G13_04415; glucose-6-phosphate isomerase: A4G13_03600.

Citrate cycle (TCA cycle, Krebs cycle) (module M00009, complete in this genome):
1. Acetyl-CoA + Oxaloacetate <=> Citrate. Citrate + CoA <=> Acetyl-CoA + H2O + Oxaloacetate (R00351, EC 2.3.3.1). Catalysed by citrate synthase: A4G13_08495.
2. Citrate <=> Isocitrate. Citrate <=> cis-Aconitate + H2O (R01325, EC 4.2.1.3). Catalysed by aconitate hydratase 2 / 2-methylisocitrate dehydratase: A4G13_08505. Then: Isocitrate <=> cis-Aconitate + H2O (R01900, EC 4.2.1.3). Catalysed by aconitate hydratase 2 / 2-methylisocitrate dehydratase: A4G13_08505. Alternatively: Citrate <=> Isocitrate (R01324, EC 4.2.1.3). Catalysed by aconitate hydratase 2 / 2-methylisocitrate dehydratase: A4G13_08505.
3. Isocitrate <=> 2-Oxoglutarate. Isocitrate + NADP+ <=> Oxalosuccinate + NADPH + H+ (R01899, EC 1.1.1.42). Catalysed by isocitrate dehydrogenase: A4G13_08500. Then: Oxalosuccinate <=> 2-Oxoglutarate + CO2 (R00268, EC 1.1.1.42). Catalysed by isocitrate dehydrogenase: A4G13_08500. Alternatively: Isocitrate + NADP+ <=> 2-Oxoglutarate + CO2 + NADPH + H+ (R00267, EC 1.1.1.42). Catalysed by isocitrate dehydrogenase: A4G13_08500.
4. 2-Oxoglutarate + Enzyme N6-(lipoyl)lysine => [Dihydrolipoyllysine-residue succinyltransferase] S-succinyldihydrolipoyllysine. 2-Oxoglutarate + Thiamin diphosphate <=> 3-Carboxy-1-hydroxypropyl-ThPP + CO2 (R00621, EC 1.2.4.2). Catalysed by 2-oxoglutarate dehydrogenase E1 component: A4G13_04385. Then: 3-Carboxy-1-hydroxypropyl-ThPP + Enzyme N6-(lipoyl)lysine <=> [Dihydrolipoyllysine-residue succinyltransferase] S-succinyldihydrolipoyllysine + Thiamin diphosphate (R03316, EC 1.2.4.2). Catalysed by 2-oxoglutarate dehydrogenase E1 component: A4G13_04385. Alternatively: 2-Oxoglutarate + Enzyme N6-(lipoyl)lysine <=> [Dihydrolipoyllysine-residue succinyltransferase] S-succinyldihydrolipoyllysine + CO2 (R01700, EC 1.2.4.2). Catalysed by 2-oxoglutarate dehydrogenase E1 component: A4G13_04385.
5. [Dihydrolipoyllysine-residue succinyltransferase] S-succinyldihydrolipoyllysine => Succinyl-CoA + Enzyme N6-(dihydrolipoyl)lysine. Succinyl-CoA + Enzyme N6-(dihydrolipoyl)lysine <=> CoA + [Dihydrolipoyllysine-residue succinyltransferase] S-succinyldihydrolipoyllysine (R02570, EC 2.3.1.61). Catalysed by 2-oxoglutarate dehydrogenase E2 component (dihydrolipoamide succinyltransferase): A4G13_04380.
6. Enzyme N6-(dihydrolipoyl)lysine <=> Enzyme N6-(lipoyl)lysine. Enzyme N6-(dihydrolipoyl)lysine + NAD+ <=> Enzyme N6-(lipoyl)lysine + NADH + H+ (R07618, EC 1.8.1.4). Catalysed by dihydrolipoyl dehydrogenase: A4G13_04285.
7. Succinyl-CoA <=> Succinate. ATP + Succinate + CoA <=> ADP + Orthophosphate + Succinyl-CoA (R00405, EC 6.2.1.5). Catalysed by succinyl-CoA synthetase alpha subunit: A4G13_04370; succinyl-CoA synthetase beta subunit: A4G13_04375.
8. Succinate <=> Fumarate. Quinone + Succinate <=> Hydroquinone + Fumarate (R02164, EC 1.3.5.1). Catalysed by succinate dehydrogenase flavoprotein subunit: A4G13_05615; succinate dehydrogenase iron-sulfur subunit: A4G13_05620; succinate dehydrogenase subunit C: A4G13_05625; succinate dehydrogenase subunit D: A4G13_05630.
9. Fumarate <=> (S)-Malate. (S)-Malate <=> Fumarate + H2O (R01082, EC 4.2.1.2). Catalysed by fumarate hydratase, class II: A4G13_01615.
10. (S)-Malate <=> Oxaloacetate. (S)-Malate + NAD+ <=> Oxaloacetate + NADH + H+ (R00342, EC 1.1.1.37). Catalysed by malate dehydrogenase: A4G13_03955.

Valine/isoleucine biosynthesis, pyruvate => valine / 2-oxobutanoate => isoleucine (module M00019, complete in this genome):
1. Pyruvate <=> (S)-2-Acetolactate. (S)-2-Acetolactate + CO2 <=> 2 Pyruvate (R00226, EC 2.2.1.6). Catalysed by acetolactate synthase I/II/III large subunit: A4G13_04220, A4G13_08095; acetolactate synthase I/III small subunit: A4G13_04215; acetolactate synthase II small subunit: A4G13_08090.
2. (S)-2-Acetolactate <=> 3-Hydroxy-3-methyl-2-oxobutanoic acid (R05071, EC 1.1.1.86). Catalysed by ketol-acid reductoisomerase: A4G13_09025.
3. 3-Hydroxy-3-methyl-2-oxobutanoic acid => (R)-2,3-Dihydroxy-3-methylbutanoate. (R)-2,3-Dihydroxy-3-methylbutanoate + NADP+ <=> 3-Hydroxy-3-methyl-2-oxobutanoic acid + NADPH + H+ (R04440, EC 1.1.1.86). Catalysed by ketol-acid reductoisomerase: A4G13_09025.
* Alternative to steps 2-3: (S)-2-Acetolactate => (R)-2,3-Dihydroxy-3-methylbutanoate. (R)-2,3-Dihydroxy-3-methylbutanoate + NADP+ <=> (S)-2-Acetolactate + NADPH + H+ (R04439, EC 1.1.1.86). Catalysed by ketol-acid reductoisomerase: A4G13_09025.
4. (R)-2,3-Dihydroxy-3-methylbutanoate <=> 3-Methyl-2-oxobutanoic acid. (R)-2,3-Dihydroxy-3-methylbutanoate <=> 3-Methyl-2-oxobutanoic acid + H2O (R04441, EC 4.2.1.9). Catalysed by dihydroxy-acid dehydratase: A4G13_08080.
5. 3-Methyl-2-oxobutanoic acid <=> L-Valine. L-Valine + 2-Oxoglutarate <=> 3-Methyl-2-oxobutanoic acid + L-Glutamate (R01214, EC 2.6.1.42). Catalysed by branched-chain amino acid aminotransferase: A4G13_02250.
6. New starting compound: 2-Oxobutanoate <=> (S)-2-Aceto-2-hydroxybutanoate. Pyruvate + 2-Oxobutanoate <=> (S)-2-Aceto-2-hydroxybutanoate + CO2 (R08648, EC 2.2.1.6). Catalysed by acetolactate synthase I/II/III large subunit: A4G13_04220, A4G13_08095; acetolactate synthase I/III small subunit: A4G13_04215; acetolactate synthase II small subunit: A4G13_08090.
7. (S)-2-Aceto-2-hydroxybutanoate <=> (R)-3-Hydroxy-3-methyl-2-oxopentanoate (R05069, EC 1.1.1.86). Catalysed by ketol-acid reductoisomerase: A4G13_09025.
8. (R)-3-Hydroxy-3-methyl-2-oxopentanoate => (R)-2,3-Dihydroxy-3-methylpentanoate. (R)-2,3-Dihydroxy-3-methylpentanoate + NADP+ <=> (R)-3-Hydroxy-3-methyl-2-oxopentanoate + NADPH + H+ (R05068, EC 1.1.1.86). Catalysed by ketol-acid reductoisomerase: A4G13_09025.
9. (R)-2,3-Dihydroxy-3-methylpentanoate <=> (S)-3-Methyl-2-oxopentanoic acid. (R)-2,3-Dihydroxy-3-methylpentanoate <=> (S)-3-Methyl-2-oxopentanoic acid + H2O (R05070, EC 4.2.1.9). Catalysed by dihydroxy-acid dehydratase: A4G13_08080.
10. (S)-3-Methyl-2-oxopentanoic acid <=> L-Isoleucine. L-Isoleucine + 2-Oxoglutarate <=> (S)-3-Methyl-2-oxopentanoic acid + L-Glutamate (R02199, EC 2.6.1.42). Catalysed by branched-chain amino acid aminotransferase: A4G13_02250.

De novo purine biosynthesis, PRPP + glutamine => IMP (module M00048, complete in this genome):
1. 5-Phospho-alpha-D-ribose 1-diphosphate + L-Glutamine <=> 5-Phosphoribosylamine. 5-Phosphoribosylamine + Diphosphate + L-Glutamate <=> L-Glutamine + 5-Phospho-alpha-D-ribose 1-diphosphate + H2O (R01072, EC 2.4.2.14). Catalysed by amidophosphoribosyltransferase: A4G13_02750.
2. 5-Phosphoribosylamine <=> 5'-Phosphoribosylglycinamide. ATP + 5-Phosphoribosylamine + Glycine <=> ADP + Orthophosphate + 5'-Phosphoribosylglycinamide (R04144, EC 6.3.4.13). Catalysed by phosphoribosylamine---glycine ligase: A4G13_04115.
3. 5'-Phosphoribosylglycinamide <=> 5'-Phosphoribosyl-N-formylglycinamide. 10-Formyltetrahydrofolate + 5'-Phosphoribosylglycinamide <=> Tetrahydrofolate + 5'-Phosphoribosyl-N-formylglycinamide (R04325, EC 2.1.2.2). Catalysed by phosphoribosylglycinamide formyltransferase 1: A4G13_01000.
4. 5'-Phosphoribosyl-N-formylglycinamide <=> 2-(Formamido)-N1-(5'-phosphoribosyl)acetamidine. ATP + 5'-Phosphoribosyl-N-formylglycinamide + L-Glutamine + H2O <=> ADP + Orthophosphate + 2-(Formamido)-N1-(5'-phosphoribosyl)acetamidine + L-Glutamate (R04463, EC 6.3.5.3). Catalysed by phosphoribosylformylglycinamidine synthase: A4G13_06560.
5. 2-(Formamido)-N1-(5'-phosphoribosyl)acetamidine <=> Aminoimidazole ribotide. ATP + 2-(Formamido)-N1-(5'-phosphoribosyl)acetamidine <=> ADP + Orthophosphate + Aminoimidazole ribotide (R04208, EC 6.3.3.1). Catalysed by phosphoribosylformylglycinamidine cyclo-ligase: A4G13_00995.
6. Aminoimidazole ribotide <=> 5-Carboxyamino-1-(5-phospho-D-ribosyl)imidazole. ATP + Aminoimidazole ribotide + HCO3- <=> ADP + Orthophosphate + 5-Carboxyamino-1-(5-phospho-D-ribosyl)imidazole (R07404, EC 6.3.4.18). Catalysed by 5-(carboxyamino)imidazole ribonucleotide synthase: A4G13_02935.
7. 5-Carboxyamino-1-(5-phospho-D-ribosyl)imidazole <=> 1-(5-Phospho-D-ribosyl)-5-amino-4-imidazolecarboxylate (R07405, EC 5.4.99.18). Catalysed by 5-(carboxyamino)imidazole ribonucleotide mutase: A4G13_02940.
8. 1-(5-Phospho-D-ribosyl)-5-amino-4-imidazolecarboxylate <=> 1-(5'-Phosphoribosyl)-5-amino-4-(N-succinocarboxamide)-imidazole. ATP + 1-(5-Phospho-D-ribosyl)-5-amino-4-imidazolecarboxylate + L-Aspartate <=> ADP + Orthophosphate + 1-(5'-Phosphoribosyl)-5-amino-4-(N-succinocarboxamide)-imidazole (R04591, EC 6.3.2.6). Catalysed by phosphoribosylaminoimidazole-succinocarboxamide synthase: A4G13_04880.
9. 1-(5'-Phosphoribosyl)-5-amino-4-(N-succinocarboxamide)-imidazole <=> 1-(5'-Phosphoribosyl)-5-amino-4-imidazolecarboxamide. 1-(5'-Phosphoribosyl)-5-amino-4-(N-succinocarboxamide)-imidazole <=> Fumarate + 1-(5'-Phosphoribosyl)-5-amino-4-imidazolecarboxamide (R04559, EC 4.3.2.2). Catalysed by adenylosuccinate lyase: A4G13_09915.
10. 1-(5'-Phosphoribosyl)-5-amino-4-imidazolecarboxamide <=> 1-(5'-Phosphoribosyl)-5-formamido-4-imidazolecarboxamide. 10-Formyltetrahydrofolate + 1-(5'-Phosphoribosyl)-5-amino-4-imidazolecarboxamide <=> Tetrahydrofolate + 1-(5'-Phosphoribosyl)-5-formamido-4-imidazolecarboxamide (R04560, EC 2.1.2.3). Catalysed by phosphoribosylaminoimidazolecarboxamide formyltransferase / IMP cyclohydrolase: A4G13_04120.
11. 1-(5'-Phosphoribosyl)-5-formamido-4-imidazolecarboxamide <=> IMP. IMP + H2O <=> 1-(5'-Phosphoribosyl)-5-formamido-4-imidazolecarboxamide (R01127, EC 3.5.4.10). Catalysed by phosphoribosylaminoimidazolecarboxamide formyltransferase / IMP cyclohydrolase: A4G13_04120.

Histidine biosynthesis, PRPP => histidine (module M00026, complete in this genome):
1. 5-Phospho-alpha-D-ribose 1-diphosphate <=> 1-(5-Phospho-D-ribosyl)-ATP. 1-(5-Phospho-D-ribosyl)-ATP + Diphosphate <=> ATP + 5-Phospho-alpha-D-ribose 1-diphosphate (R01071, EC 2.4.2.17). Catalysed by ATP phosphoribosyltransferase: A4G13_06780.
2. 1-(5-Phospho-D-ribosyl)-ATP <=> Phosphoribosyl-AMP. 1-(5-Phospho-D-ribosyl)-ATP + H2O <=> Phosphoribosyl-AMP + Diphosphate (R04035, EC 3.6.1.31). Catalysed by phosphoribosyl-AMP cyclohydrolase / phosphoribosyl-ATP pyrophosphohydrolase: A4G13_06710.
3. Phosphoribosyl-AMP <=> 5-(5-Phospho-D-ribosylaminoformimino)-1-(5-phosphoribosyl)-imidazole-4-carboxamide. Phosphoribosyl-AMP + H2O <=> 5-(5-Phospho-D-ribosylaminoformimino)-1-(5-phosphoribosyl)-imidazole-4-carboxamide (R04037, EC 3.5.4.19). Catalysed by phosphoribosyl-AMP cyclohydrolase / phosphoribosyl-ATP pyrophosphohydrolase: A4G13_06710.
4. 5-(5-Phospho-D-ribosylaminoformimino)-1-(5-phosphoribosyl)-imidazole-4-carboxamide <=> N-(5'-Phospho-D-1'-ribulosylformimino)-5-amino-1-(5''-phospho-D-ribosyl)-4-imidazolecarboxamide (R04640, EC 5.3.1.16). Catalysed by phosphoribosylformimino-5-aminoimidazole carboxamide ribotide isomerase: A4G13_06720.
5. N-(5'-Phospho-D-1'-ribulosylformimino)-5-amino-1-(5''-phospho-D-ribosyl)-4-imidazolecarboxamide <=> D-erythro-1-(Imidazol-4-yl)glycerol 3-phosphate. N-(5'-Phospho-D-1'-ribulosylformimino)-5-amino-1-(5''-phospho-D-ribosyl)-4-imidazolecarboxamide + L-Glutamine <=> D-erythro-1-(Imidazol-4-yl)glycerol 3-phosphate + 1-(5'-Phosphoribosyl)-5-amino-4-imidazolecarboxamide + L-Glutamate (R04558, EC 4.3.2.10). Catalysed by imidazole glycerol-phosphate synthase subunit HisF: A4G13_06715; imidazole glycerol-phosphate synthase subunit HisH: A4G13_06730.
6. D-erythro-1-(Imidazol-4-yl)glycerol 3-phosphate <=> 3-(Imidazol-4-yl)-2-oxopropyl phosphate. D-erythro-1-(Imidazol-4-yl)glycerol 3-phosphate <=> 3-(Imidazol-4-yl)-2-oxopropyl phosphate + H2O (R03457, EC 4.2.1.19). Catalysed by imidazoleglycerol-phosphate dehydratase / histidinol-phosphatase: A4G13_06765.
7. 3-(Imidazol-4-yl)-2-oxopropyl phosphate <=> L-Histidinol phosphate. L-Histidinol phosphate + 2-Oxoglutarate <=> 3-(Imidazol-4-yl)-2-oxopropyl phosphate + L-Glutamate (R03243, EC 2.6.1.9). Catalysed by histidinol-phosphate aminotransferase: A4G13_05335, A4G13_06770.
8. L-Histidinol phosphate <=> L-Histidinol. L-Histidinol phosphate + H2O <=> L-Histidinol + Orthophosphate (R03013, EC 3.1.3.15). Catalysed by imidazoleglycerol-phosphate dehydratase / histidinol-phosphatase: A4G13_06765.
9. L-Histidinol <=> L-Histidinal. L-Histidinol + NAD+ <=> L-Histidinal + NADH + H+ (R03012, EC 1.1.1.23). Catalysed by histidinol dehydrogenase: A4G13_06775.
10. L-Histidinal <=> L-Histidine. L-Histidinal + H2O + NAD+ <=> L-Histidine + NADH + H+ (R01163, EC 1.1.1.23). Catalysed by histidinol dehydrogenase: A4G13_06775.

Lysine biosynthesis, succinyl-DAP pathway, aspartate => lysine (module M00016, complete in this genome):
1. L-Aspartate <=> 4-Phospho-L-aspartate. ATP + L-Aspartate <=> ADP + 4-Phospho-L-aspartate (R00480, EC 2.7.2.4). Catalysed by aspartate kinase: A4G13_05510; bifunctional aspartokinase / homoserine dehydrogenase 1: A4G13_05840.
2. 4-Phospho-L-aspartate <=> L-Aspartate 4-semialdehyde. L-Aspartate 4-semialdehyde + Orthophosphate + NADP+ <=> 4-Phospho-L-aspartate + NADPH + H+ (R02291, EC 1.2.1.11). Catalysed by aspartate-semialdehyde dehydrogenase: A4G13_08855.
3. L-Aspartate 4-semialdehyde <=> (2S,4S)-4-Hydroxy-2,3,4,5-tetrahydrodipicolinate. L-Aspartate 4-semialdehyde + Pyruvate <=> (2S,4S)-4-Hydroxy-2,3,4,5-tetrahydrodipicolinate + H2O (R10147, EC 4.3.3.7). Catalysed by 4-hydroxy-tetrahydrodipicolinate synthase: A4G13_09135, A4G13_09775.
4. (2S,4S)-4-Hydroxy-2,3,4,5-tetrahydrodipicolinate <=> 2,3,4,5-Tetrahydrodipicolinate. 2,3,4,5-Tetrahydrodipicolinate + NAD+ + H2O <=> (2S,4S)-4-Hydroxy-2,3,4,5-tetrahydrodipicolinate + NADH + H+ (R04198, EC 1.17.1.8). Catalysed by 4-hydroxy-tetrahydrodipicolinate reductase: A4G13_02625. Alternatively: 2,3,4,5-Tetrahydrodipicolinate + NADP+ + H2O <=> (2S,4S)-4-Hydroxy-2,3,4,5-tetrahydrodipicolinate + NADPH + H+ (R04199, EC 1.17.1.8). Catalysed by 4-hydroxy-tetrahydrodipicolinate reductase: A4G13_02625.
5. 2,3,4,5-Tetrahydrodipicolinate <=> N-Succinyl-2-L-amino-6-oxoheptanedioate. Succinyl-CoA + 2,3,4,5-Tetrahydrodipicolinate + H2O <=> CoA + N-Succinyl-2-L-amino-6-oxoheptanedioate (R04365, EC 2.3.1.117). Catalysed by 2,3,4,5-tetrahydropyridine-2,6-dicarboxylate N-succinyltransferase: A4G13_03585.
6. N-Succinyl-2-L-amino-6-oxoheptanedioate <=> N-Succinyl-LL-2,6-diaminoheptanedioate. N-Succinyl-LL-2,6-diaminoheptanedioate + 2-Oxoglutarate <=> N-Succinyl-2-L-amino-6-oxoheptanedioate + L-Glutamate (R04475, EC 2.6.1.17). Catalysed by acetylornithine/N-succinyldiaminopimelate aminotransferase: A4G13_01705.
7. N-Succinyl-LL-2,6-diaminoheptanedioate <=> LL-2,6-Diaminoheptanedioate. N-Succinyl-LL-2,6-diaminoheptanedioate + H2O <=> Succinate + LL-2,6-Diaminoheptanedioate (R02734, EC 3.5.1.18). Catalysed by succinyl-diaminopimelate desuccinylase: A4G13_01190.
8. LL-2,6-Diaminoheptanedioate <=> meso-2,6-Diaminoheptanedioate (R02735, EC 5.1.1.7). Catalysed by diaminopimelate epimerase: A4G13_06255.
9. meso-2,6-Diaminoheptanedioate <=> L-Lysine. meso-2,6-Diaminoheptanedioate <=> L-Lysine + CO2 (R00451, EC 4.1.1.20). Catalysed by diaminopimelate decarboxylase: A4G13_07530.

Heme biosynthesis, plants and bacteria, glutamate => heme (module M00121, complete in this genome):
1. L-Glutamate <=> L-Glutamyl-tRNA(Glu). tRNA(Glu) + L-Glutamate + ATP <=> L-Glutamyl-tRNA(Glu) + Diphosphate + AMP (R05578, EC 6.1.1.17). Catalysed by glutamyl-tRNA synthetase: A4G13_00340.
2. L-Glutamyl-tRNA(Glu) <=> (S)-4-Amino-5-oxopentanoate. L-Glutamyl-tRNA(Glu) + NADPH + H+ <=> (S)-4-Amino-5-oxopentanoate + tRNA(Glu) + NADP+ (R04109, EC 1.2.1.70). Catalysed by glutamyl-tRNA reductase: A4G13_04240.
3. (S)-4-Amino-5-oxopentanoate <=> 5-Aminolevulinate. 5-Aminolevulinate <=> (S)-4-Amino-5-oxopentanoate (R02272, EC 5.4.3.8). Catalysed by glutamate-1-semialdehyde 2,1-aminomutase: A4G13_02320.
4. 5-Aminolevulinate <=> Porphobilinogen. 2 5-Aminolevulinate <=> Porphobilinogen + 2 H2O (R00036, EC 4.2.1.24). Catalysed by porphobilinogen synthase: A4G13_00400.
5. Porphobilinogen <=> Hydroxymethylbilane. 4 Porphobilinogen + H2O <=> Hydroxymethylbilane + 4 Ammonia (R00084, EC 2.5.1.61). Catalysed by hydroxymethylbilane synthase: A4G13_09820.
